bin23.fa_assembly.RAST.mdl (vicru93/Community-scale-metabolic-modelling-in-AD): Streptomycin biosynthesis
Organism: an organism or community that the file does not name
6 reactions and 16 genes.
The model file names no subsystems; reactions are grouped by the subsystem or pathway that their identifiers have in BiGG, VMH, KEGG or MetaCyc, so a group may be only a fragment of its pathway.

reaction | equation | compartment | EC | gene rule | PMID
dTTP:alpha-D-glucose-1-phosphate thymidylyltransferase | Glucose-1-phosphate + TTP => PPi + dTDPglucose | cytosol | 2.7.7.24 | bin23.fa_assembly.RAST.CDS.2490_mRNA and bin23.fa_assembly.RAST.CDS.2490 | -
dTDPglucose 4,6-hydro-lyase | dTDPglucose => H2O + dTDP-4-oxo-6-deoxy-D-glucose | cytosol | 4.2.1.46 | bin23.fa_assembly.RAST.CDS.2491 and bin23.fa_assembly.RAST.CDS.2491_mRNA | -
dTDP-4-dehydro-6-deoxy-D-glucose 3,5-epimerase | dTDP-4-oxo-6-deoxy-D-glucose <=> dTDP-4-oxo-L-rhamnose | cytosol | 5.1.3.13 | bin23.fa_assembly.RAST.CDS.2492_mRNA and bin23.fa_assembly.RAST.CDS.2492 | -
dTDP-6-deoxy-L-mannose:NADP+ 4-oxidoreductase | NADP + dTDP-rhamnose <=> NADPH + H+ + dTDP-4-oxo-L-rhamnose | cytosol | 1.1.1.133 | bin23.fa_assembly.RAST.CDS.1038 and bin23.fa_assembly.RAST.CDS.2489 and bin23.fa_assembly.RAST.CDS.878_mRNA and bin23.fa_assembly.RAST.CDS.1038_mRNA and bin23.fa_assembly.RAST.CDS.878 and bin23.fa_assembly.RAST.CDS.2489_mRNA | -
1D-myo-Inositol 3-phosphate phosphohydrolase | H2O + Inositol 3-phosphate => Phosphate + L-Inositol | cytosol | 3.1.3.25 | bin23.fa_assembly.RAST.CDS.255_mRNA and bin23.fa_assembly.RAST.CDS.255 | -
myo-Inositol:NAD+ 2-oxidoreductase | NAD + L-Inositol <=> NADH + H+ + 2-Inosose | cytosol | 1.1.1.18 | bin23.fa_assembly.RAST.CDS.2225_mRNA and bin23.fa_assembly.RAST.CDS.2225 | -

Genes: bin23.fa_assembly.RAST.CDS.2492_mRNA, bin23.fa_assembly.RAST.CDS.2492, bin23.fa_assembly.RAST.CDS.2491, bin23.fa_assembly.RAST.CDS.2491_mRNA, bin23.fa_assembly.RAST.CDS.2225_mRNA, bin23.fa_assembly.RAST.CDS.2225, bin23.fa_assembly.RAST.CDS.2490_mRNA, bin23.fa_assembly.RAST.CDS.2490, bin23.fa_assembly.RAST.CDS.255_mRNA, bin23.fa_assembly.RAST.CDS.255, bin23.fa_assembly.RAST.CDS.1038, bin23.fa_assembly.RAST.CDS.2489, bin23.fa_assembly.RAST.CDS.878_mRNA, bin23.fa_assembly.RAST.CDS.1038_mRNA, bin23.fa_assembly.RAST.CDS.878, bin23.fa_assembly.RAST.CDS.2489_mRNA